SRR9220787.asm1 (Gibbons-Lab/2021_microbiome_course_data): Glutamate metabolism
Organism: an organism or community that the file does not name
9 reactions and 22 genes.
The model file names no subsystems; reactions are grouped by the subsystem or pathway that their identifiers have in BiGG, VMH, KEGG or MetaCyc, so a group may be only a fragment of its pathway.

reaction | equation | compartment | EC | gene rule | PMID
Glutaminase | L-Glutamine + H2O → L-Glutamate + Ammonium | periplasm | 1.4.1.13, 1.4.7.1, 3.5.1.2, 3.5.1.38, 4.3.3.6, 6.3.4.2, 6.3.5.2, 6.3.5.4, 6.3.5.5 | k141_153_11 or k141_163_133 | -
UDP N acetylglucosamine diphosphorylase | N-Acetyl-D-glucosamine 1-phosphate + H+ + UTP ⇌ Diphosphate + UDP-N-acetyl-D-galactosamine | cytosol | 2.7.7.23 | k141_76_69 | -
Glutamine synthetase | ATP + L-Glutamate + Ammonium → ADP + L-Glutamine + H+ + Phosphate | cytosol | 6.3.1.2 | k141_157_40 or k141_17_17 | -
Glutaminase | L-Glutamine + H2O → L-Glutamate + Ammonium | cytosol | 1.4.1.13, 1.4.7.1, 3.5.1.2, 3.5.1.38, 4.3.3.6, 6.3.4.2, 6.3.5.2, 6.3.5.4, 6.3.5.5 | k141_142_185 or k141_142_227 or k141_153_11 or k141_163_89 or k141_170_16 or k141_46_104 or k141_46_105 or k141_75_162 | -
Glutamate Decarboxylase | L-Glutamate + H+ → 4-Aminobutanoate + CO2 | cytosol | 4.1.1.15 | k141_153_31 or k141_39_1 or k141_75_202 | -
Glutamate dehydrogenase  NAD | L-Glutamate + H2O + NAD+ ⇌ 2-Oxoglutarate + H+ + NADH + Ammonium | cytosol | 1.4.1.2, 1.4.1.3, 1.4.1.4 | k141_163_138 | -
Glutamate dehydrogenase (NADP) | L-Glutamate + H2O + NADP+ ⇌ 2-Oxoglutarate + H+ + NADPH + Ammonium | cytosol | 1.4.1.13, 1.4.1.3, 1.4.1.4 | k141_163_138 or (k141_86_239 and k141_86_240) | -
Glutamate synthase  NADH2 | 2-Oxoglutarate + L-Glutamine + H+ + NADH → 2 L-Glutamate + NAD+ | cytosol | 1.4.1.14 | k141_142_185 or k141_75_94 or k141_86_239 or (k141_86_239 and k141_86_240) or (k141_43_54 and k141_59_118 and k141_86_239) | -
Glutamate synthase (NADPH) | 2-Oxoglutarate + L-Glutamine + H+ + NADPH → 2 L-Glutamate + NADP+ | cytosol | 1.4.1.13 | k141_142_185 or k141_75_94 or k141_86_239 or k141_86_240 or (k141_139_42 and k141_86_239) or (k141_86_239 and k141_86_240) | -

Genes: k141_157_40, k141_17_17, k141_153_31, k141_39_1, k141_75_202, k141_163_138, k141_86_239, k141_86_240, k141_142_185, k141_142_227, k141_153_11, k141_163_89, k141_170_16, k141_46_104, k141_46_105, k141_75_162, k141_163_133, k141_75_94, k141_43_54, k141_59_118, k141_139_42, k141_76_69